Pentose phosphate pathway in Brevibacterium casei S18
Subsystem of AGORA 1.03 Brevibacterium casei S18, a genome-scale metabolic model of Brevibacterium casei S18. It holds 19 reactions and 16 genes.

reaction | equation | compartment | EC | gene rule | PMID
DRBK: Deoxyribokinase | ATP + 2-deoxy-D-ribose -> 2-deoxy-D-ribose 5-phosphate(2-) + ADP + H+ | cytosol | 2.7.1.15 | g.25726.CDS.2983 | -
DRPAr: 2-Deoxy-D-ribose-5-phosphate acetaldehyde-lyase | 2-deoxy-D-ribose 5-phosphate(2-) <-> acetaldehyde + Glyceraldehyde 3-phosphate | cytosol | - | g.25726.CDS.756 | -
TALA: Transaldolase | Glyceraldehyde 3-phosphate + Sedoheptulose 7-phosphate <-> D-Erythrose 4-phosphate + D-Fructose 6-phosphate | cytosol | 2.2.1.2 | 1229781.4.peg.1428 | -
FBA3: Sedoheptulose 1,7-bisphosphate D-glyceraldehyde-3-phosphate-lyase | Sedoheptulose 1,7-bisphosphate <-> Dihydroxyacetone phosphate + D-Erythrose 4-phosphate | cytosol | 4.1.2, 4.1.2.13 | g.25726.CDS.2850 | -
TKT2: Transketolase | D-Erythrose 4-phosphate + D-xylulose 5-phosphate(2-) <-> D-Fructose 6-phosphate + Glyceraldehyde 3-phosphate | cytosol | 2.2.1.1 | 1229781.4.peg.1429 | -
TKT1: Transketolase | alpha-D-Ribose 5-phosphate + D-xylulose 5-phosphate(2-) <-> Glyceraldehyde 3-phosphate + Sedoheptulose 7-phosphate | cytosol | 2.2.1.1 | 1229781.4.peg.1429 | -
PFK_3: ATPSedoheptulose 7-phosphate 1-phosphotransferase | ATP + Sedoheptulose 7-phosphate -> ADP + H+ + Sedoheptulose 1,7-bisphosphate | cytosol | 2.7.1, 2.7.1.11 | g.25726.CDS.2992 | -
GNOX: beta-D-Glucose:NAD+ 1-oxoreductase | beta D-glucose + NAD+ <-> Gluconolactone + H+ + NADH | cytosol | - | 1229781.4.peg.1157 | -
G15LACH: D-Glucono-1,5-lactone lactonohydrolase | Gluconolactone + H2O <-> D-gluconate + H+ | cytosol | - | 1229781.4.peg.1156 | -
GNK: gluconokinase | ATP + D-gluconate -> 6-Phospho-D-gluconate + ADP + H+ | cytosol | 2.7.1.12 | g.25726.CDS.621 or g.25726.CDS.621 | -
GND: Phosphogluconate Dehydrogenase | 6-Phospho-D-gluconate + NADP+ -> CO2 + NADPH + D-ribulose 5-phosphate(2-) | cytosol | 1.1.1.351, 1.1.1.44 | 1229781.4.peg.758 | -
RBK_Dr: D-ribulokinase (reversible) | ATP + D-ribulose <-> ADP + H+ + D-ribulose 5-phosphate(2-) | cytosol | 2.7.1.16, 2.7.1.47 | g.25726.CDS.625 | -
RPE: Ribulose 5-Phosphate 3-Epimerase | D-ribulose 5-phosphate(2-) <-> D-xylulose 5-phosphate(2-) | cytosol | 5.1.3.1 | g.25726.CDS.1425 | -
RPI: Ribose-5-Phosphate Isomerase | alpha-D-Ribose 5-phosphate <-> D-ribulose 5-phosphate(2-) | cytosol | 5.3.1.6 | 1229781.4.peg.2678 or 1229781.4.peg.454 | -
GND2: phosphogluconate dehydrogenase, NAD-dependent | 6-Phospho-D-gluconate + NAD+ -> CO2 + NADH + D-ribulose 5-phosphate(2-) | cytosol | - | g.25726.CDS.459 | -
GNOXy: beta-D-Glucose:NADP+ 1-oxoreductase | beta D-glucose + NADP+ <-> Gluconolactone + H+ + NADPH | cytosol | - | 1229781.4.peg.1157 | -
PPM: Phosphopentomutase | alpha-D-Ribose 1-phosphate <-> alpha-D-Ribose 5-phosphate | cytosol | 5.4.2, 5.4.2.2, 5.4.2.7 | - | -
PRPPS: Phosphoribosylpyrophosphate Synthetase | ATP + alpha-D-Ribose 5-phosphate <-> AMP + H+ + 5-Phospho-alpha-D-ribose 1-diphosphate | cytosol | 2.7.6.1 | g.25726.CDS.260 | -
RBK: Ribokinase | ATP + D-ribose -> ADP + H+ + alpha-D-Ribose 5-phosphate | cytosol | 2.7.1.15 | g.25726.CDS.2983 | -

Genes: g.25726.CDS.2983, g.25726.CDS.756, g.25726.CDS.2850, 1229781.4.peg.1156, 1229781.4.peg.758, g.25726.CDS.459, g.25726.CDS.621, 1229781.4.peg.1157, g.25726.CDS.2992, g.25726.CDS.260, g.25726.CDS.625, g.25726.CDS.1425, 1229781.4.peg.2678, 1229781.4.peg.454, 1229781.4.peg.1428, 1229781.4.peg.1429